One subsystem of KBase model GCF_000024085.1, a genome-scale metabolic model of Kangiella koreensis DSM 16069: 3 reactions and 2 genes.
The model file names no subsystems; reactions are grouped by the subsystem or pathway that their identifiers have in BiGG, VMH, KEGG or MetaCyc, so a group may be only a fragment of its pathway.

reaction | equation | compartment | EC | gene rule | PMID
alanine racemase | L-Alanine <=> D-Alanine | cytosol | 5.1.1.1 | KKOR_RS02905 | -
D-Alanine:2-oxoglutarate aminotransferase | 2-Oxoglutarate + D-Alanine <=> Pyruvate + D-Glutamate | cytosol | 2.6.1.21 | KKOR_RS01645 | -
D-AlanineD-Alanine ligase (ADP-forming) | ATP + 2 D-Alanine => ADP + Phosphate + H+ + Ala-Ala | cytosol | 6.3.2.4 | - | -

Subsystem: D-Alanine metabolism